UDP-N-acetyl-D-galactosamine biosynthesis II in an organism or community that the file does not name
Subsystem of filtered-Reactions.tbl (DriesClose/Validation-PaRMMoSaHN), a genome-scale metabolic model of an organism or community that the file does not name. It holds 12 reactions and 6 genes.

1. ATP:D-glucose 6-phosphotransferase, EC 2.7.1.1, 2.7.1.2
   D-Glucose + ATP -> H+ + ADP + D-glucose-6-phosphate  (cytosol)
   Genes: KDHFCO_11945

2. D-glucose-6-phosphate aldose-ketose-isomerase, EC 5.3.1.9
   D-glucose-6-phosphate <-> D-fructose-6-phosphate  (cytosol)
   Genes: KDHFCO_12730

3. beta-D-Glucose 6-phosphate ketol-isomerase, EC 5.3.1.9
   beta-D-Glucose 6-phosphate <-> D-fructose-6-phosphate  (cytosol)
   Genes: KDHFCO_12730

4. alpha-D-Glucose 6-phosphate ketol-isomerase, EC 5.3.1.9
   D-glucose-6-phosphate <-> beta-D-Glucose 6-phosphate  (cytosol)
   Genes: KDHFCO_12730

5. D-glucosamine-6-phosphate aminohydrolase (ketol isomerizing), EC 3.5.99.6, 5.3.1.10
   H2O + D-Glucosamine phosphate -> NH3 + D-fructose-6-phosphate  (cytosol)
   Genes: KDHFCO_04860

6. ATP:beta-D-glucose 6-phosphotransferase, EC 2.7.1.1, 2.7.1.2
   beta-D-Glucose + ATP -> H+ + ADP + beta-D-Glucose 6-phosphate  (cytosol)
   Genes: KDHFCO_11945

7. Acetyl-CoA:D-glucosamine-6-phosphate N-acetyltransferase, EC 2.3.1.4
   Acetyl-CoA + D-Glucosamine phosphate -> H+ + CoA + N-Acetyl-D-glucosamine 6-phosphate  (cytosol)
   Genes: KDHFCO_00630

8. N-Acetyl-D-glucosamine 1-phosphate 1,6-phosphomutase, EC 5.4.2.3, 2.7.5.2
   N-Acetyl-D-glucosamine 6-phosphate <-> N-Acetyl-D-glucosamine1-phosphate  (cytosol)
   Genes: KDHFCO_02345

9. UTP:N-acetyl-alpha-D-glucosamine-1-phosphate uridylyltransferase, EC 2.7.7.23
   UTP + N-Acetyl-D-glucosamine1-phosphate <-> PPi + UDP-N-acetylglucosamine  (cytosol)
   Genes: KDHFCO_10725

10. D-glucosamine-6-phosphate aminohydrolase (ketol isomerizing), EC 3.5.99.6, 5.3.1.10
   H2O + D-Glucosamine phosphate -> NH3 + 6-O-phosphonato-beta-D-fructofuranose  (cytosol)
   Genes: KDHFCO_04860

11. alpha-D-Glucose 6-phosphate ketol-isomerase, EC 5.3.1.9
   6-O-phosphonato-alpha-D-glucopyranose <-> 6-O-phosphonato-beta-D-fructofuranose  (cytosol)
   Genes: KDHFCO_12730

12. ATP:alpha-D-glucose 6-phosphotransferase, EC 2.7.1.1, 2.7.1.2
   ATP + ALPHA-D-GLUCOSE -> H+ + ADP + 6-O-phosphonato-alpha-D-glucopyranose  (cytosol)
   Genes: KDHFCO_11945

Genes: KDHFCO_11945, KDHFCO_10725, KDHFCO_04860, KDHFCO_12730, KDHFCO_00630, KDHFCO_02345